One subsystem of AGORA2 Staphylococcus aureus subsp aureus VRS4, a genome-scale metabolic model of Staphylococcus aureus subsp aureus VRS4, version 2.01: 5 reactions and 4 genes.

1. Propanoate:CoA ligase (AMP-forming) irreversible
   ATP + proton + Propionate → Propinol adenylate + Diphosphate  (cytosol)
   Genes: MQG_RS13675

2. Propinol Adenylate:Coa Ligase (AMP-Forming) Ec:6.2.1.17 Ec:6.2.1.1
   Propinol adenylate + Coenzyme A ⇌ AMP + proton + Propanoyl-CoA  (cytosol)
   Genes: MQG_RS13675

3. ATP:(R)-Glycerate 3-Phosphotransferase Ec:2.7.1.31
   ATP + D-glycerate → 3-Phospho-D-glycerate + ADP + proton  (cytosol)
   Genes: MQG_RS17235 or MQG_RS08905

4. Isocitrate:NADP+ Oxidoreductase (Decarboxylating) Ec:1.1.1.42
   Isocitrate + Nicotinamide adenine dinucleotide phosphate ⇌ oxalatosuccinate(3-) + proton + Nicotinamide adenine dinucleotide phosphate - reduced  (cytosol)
   Genes: MQG_RS13490

5. Oxalosuccinate:NADP+ Oxidoreductase (Decarboxylating) Ec:1.1.1.42
   oxalatosuccinate(3-) + proton → 2-Oxoglutarate + Carbon dioxide  (cytosol)
   Genes: MQG_RS13490

Subsystem: Unassigned